One subsystem of Lactobacillus aviarius strain UMNLAv3 (Tjmoutinho/Lactobacillus), a genome-scale metabolic model of Ligilactobacillus aviarius: 3 reactions and 1 gene.
The model file names no subsystems; reactions are grouped by the subsystem or pathway that their identifiers have in BiGG, VMH, KEGG or MetaCyc, so a group may be only a fragment of its pathway.

1. rxn07312, EC 2.1.1.41
   S-Adenosyl-L-methionine + Cycloartenol ⇌ S-Adenosyl-homocysteine + H+ + 24-Methylenecycloartanol  (cytosol)
   Genes: 1606__SBML_DOT6SBML_DOT__peg_._854

2. S-Adenosyl-L-methionine:zymosterol C-methyltransferase, EC 2.1.1.41
   S-Adenosyl-L-methionine + Zymosterol ⇌ S-Adenosyl-homocysteine + H+ + Fecosterol  (cytosol)
   Genes: 1606__SBML_DOT6SBML_DOT__peg_._854

3. (S)-2,3-Epoxysqualene mutase (cyclizing, lanosterol-forming), EC 5.4.99.7
   Lanosterol → Squalene 2,3-oxide  (cytosol)

Subsystem: Steroid biosynthesis